Pentose phosphate pathway in an organism or community that the file does not name
Subsystem of SRR9275402.asm1 (Gibbons-Lab/2021_microbiome_course_data), a genome-scale metabolic model of an organism or community that the file does not name. It holds 15 reactions and 17 genes.
The model file names no subsystems; reactions are grouped by the subsystem or pathway that their identifiers have in BiGG, VMH, KEGG or MetaCyc, so a group may be only a fragment of its pathway.

1. Glucose 6-phosphate dehydrogenase (G6PDH2r), EC 1.1.1.363, 1.1.1.49
   D-Glucose 6-phosphate + Nicotinamide adenine dinucleotide phosphate <-> 6-phospho-D-glucono-1,5-lactone + H+ + Nicotinamide adenine dinucleotide phosphate - reduced  (cytosol)
   Genes: k141_390_176

2. 6-phosphogluconolactonase (PGL), EC 3.1.1.31
   6-phospho-D-glucono-1,5-lactone + H2O -> 6-Phospho-D-gluconate + H+  (cytosol)
   Genes: k141_248_2 or k141_372_394 or k141_390_176 or k141_390_177

3. 6-phosphogluconate dehydratase (EDD), EC 4.2.1.12
   6-Phospho-D-gluconate -> 2-Dehydro-3-deoxy-D-gluconate 6-phosphate + H2O  (cytosol)
   Genes: k141_435_92

4. 2-dehydro-3-deoxy-phosphogluconate aldolase (EDA), EC 4.1.2.14, 4.1.2.55
   2-Dehydro-3-deoxy-D-gluconate 6-phosphate -> Glyceraldehyde 3-phosphate + Pyruvate  (cytosol)

5. Transaldolase (TALA), EC 2.2.1.2
   Glyceraldehyde 3-phosphate + Sedoheptulose 7-phosphate <-> D-Erythrose 4-phosphate + D-Fructose 6-phosphate  (cytosol)
   Genes: k141_102_105

6. Sedoheptulose 1,7-bisphosphate D-glyceraldehyde-3-phosphate-lyase (FBA3), EC 4.1.2.13
   Sedoheptulose 1,7-bisphosphate <-> Dihydroxyacetone phosphate + D-Erythrose 4-phosphate  (cytosol)
   Genes: k141_214_55

7. Transketolase (TKT2), EC 2.2.1.1
   D-Erythrose 4-phosphate + D-Xylulose 5-phosphate <-> D-Fructose 6-phosphate + Glyceraldehyde 3-phosphate  (cytosol)
   Genes: k141_250_120 or k141_372_13 or k141_372_14 or (k141_372_13 and k141_372_14)

8. Transketolase (TKT1), EC 2.2.1.1
   Alpha-D-Ribose 5-phosphate + D-Xylulose 5-phosphate <-> Glyceraldehyde 3-phosphate + Sedoheptulose 7-phosphate  (cytosol)
   Genes: k141_250_120 or k141_372_13 or k141_372_14 or (k141_372_13 and k141_372_14)

9. Phosphofructokinase (s7p) (PFK_3), EC 2.7.1.11
   ATP + Sedoheptulose 7-phosphate -> ADP + H+ + Sedoheptulose 1,7-bisphosphate  (cytosol)
   Genes: k141_23_155 or k141_372_158

10. Sedoheptulose-bisphosphatase (SBP), EC 3.1.3.11, 3.1.3.37
   H2O + Sedoheptulose 1,7-bisphosphate -> Phosphate + Sedoheptulose 7-phosphate  (cytosol)
   Genes: k141_331_56

11. Phosphogluconate dehydrogenase (GND), EC 1.1.1.351, 1.1.1.44
   6-Phospho-D-gluconate + Nicotinamide adenine dinucleotide phosphate -> CO2 + Nicotinamide adenine dinucleotide phosphate - reduced + D-Ribulose 5-phosphate  (cytosol)
   Genes: k141_390_175

12. Ribulose 5-phosphate 3-epimerase (RPE), EC 5.1.3.1
   D-Ribulose 5-phosphate <-> D-Xylulose 5-phosphate  (cytosol)
   Genes: k141_98_17

13. Ribose-5-phosphate isomerase (RPI), EC 5.3.1.6
   Alpha-D-Ribose 5-phosphate <-> D-Ribulose 5-phosphate  (cytosol)
   Genes: k141_250_119

14. Glucose 6 phosphate isomerase (G6PI), EC 5.1.3.15, 5.3.1.9
   D-Glucose 6-phosphate <-> Beta D glucose 6 phosphate  (cytosol)
   Genes: k141_248_13

15. Beta-D-Glucose-6-phosphate NADP+ 1-oxoreductase (G6PBDH), EC 1.1.1.363, 1.1.1.49
   Beta D glucose 6 phosphate + Nicotinamide adenine dinucleotide phosphate -> 6-phospho-D-glucono-1,5-lactone + H+ + Nicotinamide adenine dinucleotide phosphate - reduced  (cytosol)
   Genes: k141_390_176

Genes: k141_435_92, k141_214_55, k141_390_176, k141_248_13, k141_390_175, k141_23_155, k141_372_158, k141_248_2, k141_372_394, k141_390_177, k141_98_17, k141_250_119, k141_331_56, k141_102_105, k141_250_120, k141_372_13, k141_372_14